FNED7-bin-6_model_KBase_model (celawson87/reverseEcology): beta-Alanine metabolism
Organism: an organism or community that the file does not name
4 reactions and 7 genes.
The model file names no subsystems; reactions are grouped by the subsystem or pathway that their identifiers have in BiGG, VMH, KEGG or MetaCyc, so a group may be only a fragment of its pathway.

reaction | equation | compartment | EC | gene rule | PMID
N-Acetyl-beta-alanine amidohydrolase | H2O + N-Acetyl-beta-alanine ⇌ Acetate + beta-Alanine | cytosol_0 | 3.5.1.21 | FNED7-bin-6.genome.CDS.2302 | -
3 aminopropanal NAD oxidoreductase | NADH + 2 H+ + beta-Alanine ⇌ H2O + NAD + 3-Aminopropanal | cytosol_0 | 1.2.1.-, 1.2.1.19, 1.2.1.3 | FNED7-bin-6.genome.CDS.1977 or FNED7-bin-6.genome.CDS.1304 or FNED7-bin-6.genome.CDS.2410 or FNED7-bin-6.genome.CDS.1976 | -
Pantoate beta alanine ligase AMP forming | ATP + beta-Alanine + Pantoate → PPi + AMP + 2 H+ + PAN | cytosol_0 | 6.3.2.1 | FNED7-bin-6.genome.CDS.2119 | -
beta alanyl CoA ammonia lyase acryloyl CoA forming | beta-Alanyl-CoA ⇌ NH3 + Acrylyl-CoA | cytosol_0 | 4.3.1.6 | FNED7-bin-6.genome.CDS.1645 | -